One subsystem of . (ModelSEED/MicrobiomeNotebooks), a genome-scale metabolic model of Alistipes onderdonkii WAL 8169 = DSM 19147: 58 reactions and 35 genes.
The model file names no subsystems; reactions are grouped by the subsystem or pathway that their identifiers have in BiGG, VMH, KEGG or MetaCyc, so a group may be only a fragment of its pathway.

1. XTP pyrophosphohydrolase, EC 3.6.1.-, 3.6.1.19, 3.6.1.66
   H2O + XTP → PPi + 2 H+ + XMP  (cytosol)
   Genes: EMIPPF_06790

2. Xanthosine-5'-phosphate:L-glutamine amido-ligase (AMP-forming), EC 6.3.5.2
   H2O + ATP + L-Glutamine + XMP → PPi + AMP + L-Glutamate + 3 H+ + GMP  (cytosol)
   Genes: EMIPPF_12070 or EMIPPF_12070

3. Guanosine 5'-monophosphate phosphohydrolase, EC 3.1.3.5
   H2O + GMP → Phosphate + Guanosine  (cytosol)
   Genes: EMIPPF_08925 or EMIPPF_05560

4. guanosine:phosphate alpha-D-ribosyltransferase, EC 2.4.2.1, 2.4.2.15
   Phosphate + Guanosine ⇌ Guanine + Ribose 1-phosphate  (cytosol)
   Genes: EMIPPF_01625 or EMIPPF_15015

5. GMP:diphosphate 5-phospho-alpha-D-ribosyltransferase, EC 2.4.2.22, 2.4.2.7, 2.4.2.8
   PRPP + Guanine → PPi + H+ + GMP  (cytosol)
   Genes: EMIPPF_11175

6. ATP:GMP phosphotransferase, EC 2.7.4.8
   ATP + H+ + GMP ⇌ ADP + GDP  (cytosol)
   Genes: EMIPPF_15860

7. Deoxyguanosine:orthophosphate ribosyltransferase, EC 2.4.2.1, 2.4.2.4
   Phosphate + Deoxyguanosine ⇌ Guanine + deoxyribose-1-phosphate  (cytosol)
   Genes: EMIPPF_01625 or EMIPPF_15015

8. Guanine aminohydrolase, EC 3.5.4.3
   H2O + H+ + Guanine → NH3 + XAN  (cytosol)
   Genes: EMIPPF_06005

9. Xanthosine:orthophosphate ribosyltransferase, EC 2.4.2.-, 2.4.2.1
   Phosphate + Xanthosine ⇌ XAN + Ribose 1-phosphate  (cytosol)
   Genes: EMIPPF_01625 or EMIPPF_15015

10. inosine:phosphate alpha-D-ribosyltransferase, EC 2.4.2.1, 2.4.2.15
   Phosphate + Inosine ⇌ HYXN + Ribose 1-phosphate  (cytosol)
   Genes: EMIPPF_01625 or EMIPPF_15015

11. IMP:diphosphate phospho-D-ribosyltransferase, EC 2.4.2.8
   PRPP + HYXN → PPi + H+ + IMP  (cytosol)
   Genes: EMIPPF_11175

12. IMP:L-aspartate ligase (GDP-forming), EC 6.3.4.4
   GTP + L-Aspartate + IMP → Phosphate + GDP + 2 H+ + Adenylosuccinate  (cytosol)
   Genes: EMIPPF_13095

13. N6-(1,2-dicarboxyethyl)AMP AMP-lyase (fumarate-forming), EC 4.3.2.2
   Adenylosuccinate ⇌ AMP + Fumarate  (cytosol)
   Genes: EMIPPF_09705 or EMIPPF_09705

14. 1-(5'-Phosphoribosyl)-5-amino-4-(N-succinocarboxamide)-imidazole AMP-lyase, EC 4.3.2.2
   SAICAR ⇌ H+ + Fumarate + AICAR  (cytosol)
   Genes: EMIPPF_09705

15. 10-Formyltetrahydrofolate:5'-phosphoribosyl-5-amino-4-imidazolecarboxamide formyltransferase, EC 2.1.2.3
   10-Formyltetrahydrofolate + AICAR ⇌ Tetrahydrofolate + FAICAR  (cytosol)
   Genes: EMIPPF_02310

16. 10-Formyltetrahydrofolate:5'-phosphoribosylglycinamide formyltransferase, EC 2.1.2.2
   10-Formyltetrahydrofolate + GAR ⇌ H+ + Tetrahydrofolate + N-Formyl-GAR  (cytosol)
   Genes: EMIPPF_02315

17. 5'-Phosphoribosylformylglycinamide:L-glutamine amido-ligase (ADP-forming), EC 6.3.5.3
   H2O + ATP + L-Glutamine + N-Formyl-GAR → ADP + Phosphate + L-Glutamate + H+ + 5'-Phosphoribosylformylglycinamidine  (cytosol)
   Genes: EMIPPF_02335 and EMIPPF_02335

18. 2-(Formamido)-N1-(5-phosphoribosyl)acetamidine cyclo-ligase (ADP-forming), EC 6.3.3.1
   ATP + 5'-Phosphoribosylformylglycinamidine → ADP + Phosphate + H+ + AIR  (cytosol)
   Genes: EMIPPF_02320

19. 5-amino-1-(5-phospho-D-ribosyl)imidazole:carbon-dioxide ligase (ADP-forming), EC 6.3.4.18
   ATP + H2CO3 + AIR → ADP + Phosphate + H+ + 5-phosphoribosyl-5-carboxyaminoimidazole  (cytosol)
   Genes: EMIPPF_02340

20. 5-carboxyamino-1-(5-phospho-D-ribosyl)imidazole carboxymutase, EC 5.4.99.18
   5-phosphoribosyl-5-carboxyaminoimidazole ⇌ 5'-Phosphoribosyl-4-carboxy-5-aminoimidazole  (cytosol)
   Genes: EMIPPF_02345

21. 1-(5-Phosphoribosyl)-5-amino-4-carboxyimidazole:L-aspartate ligase (ADP-forming), EC 6.3.2.6
   ATP + L-Aspartate + 5'-Phosphoribosyl-4-carboxy-5-aminoimidazole → ADP + Phosphate + H+ + SAICAR  (cytosol)
   Genes: EMIPPF_02330

22. IMP 1,2-hydrolase (decyclizing), EC 2.1.2.3, 3.5.4.10
   H2O + IMP ⇌ FAICAR  (cytosol)
   Genes: EMIPPF_02310

23. Inosine 5'-monophosphate phosphohydrolase, EC 3.1.3.5, 3.1.3.99
   H2O + IMP → Phosphate + Inosine  (cytosol)
   Genes: EMIPPF_08925 or EMIPPF_05560

24. IMP:NAD+ oxidoreductase, EC 1.1.1.205
   H2O + NAD + IMP ⇌ NADH + H+ + XMP  (cytosol)
   Genes: EMIPPF_12065

25. Xanthosine 5'-phosphate phosphohydrolase, EC 3.1.3.5
   H2O + XMP → Phosphate + Xanthosine  (cytosol)
   Genes: EMIPPF_08925 or EMIPPF_05560

26. Deoxyinosine:orthophosphate ribosyltransferase, EC 2.4.2.1, 2.4.2.4
   Phosphate + Deoxyinosine ⇌ HYXN + deoxyribose-1-phosphate  (cytosol)
   Genes: EMIPPF_01625 or EMIPPF_15015

27. Deoxyadenosine:orthophosphate ribosyltransferase, EC 2.4.2.1
   Phosphate + Deoxyadenosine ⇌ Adenine + deoxyribose-1-phosphate  (cytosol)
   Genes: EMIPPF_01625 or EMIPPF_15015

28. Adenosine:phosphate alpha-D-ribosyltransferase, EC 2.4.2.1
   Phosphate + Adenosine ⇌ Adenine + Ribose 1-phosphate  (cytosol)
   Genes: EMIPPF_01625 or EMIPPF_15015

29. guanosine-3',5'-bis(diphosphate) 3'-diphosphohydrolase, EC 3.1.7.2
   H2O + Guanosine 3',5'-bis(diphosphate) → PPi + GDP  (cytosol)
   Genes: EMIPPF_00045 or EMIPPF_05420

30. Inosine 5'-triphosphate pyrophosphohydrolase, EC 3.6.1.-, 3.6.1.19, 3.6.1.8
   H2O + ITP → PPi + 2 H+ + IMP  (cytosol)
   Genes: EMIPPF_06790

31. ATP:AMP phosphotransferase, EC 2.7.4.3
   ATP + AMP + H+ ⇌ 2 ADP  (cytosol)
   Genes: EMIPPF_09030

32. 2'-Deoxyguanosine 5'-triphosphate:oxydized-thioredoxin 2'-oxidoreductase, EC 1.17.4.2
   GTP + trdrd → H2O + dGTP + trdox  (cytosol)
   Genes: EMIPPF_06510

33. dGTP:pyruvate 2-O-phosphotransferase, EC 2.7.1.40
   Pyruvate + dGTP ⇌ Phosphoenolpyruvate + H+ + dGDP  (cytosol)
   Genes: EMIPPF_11200

34. dATP:pyruvate 2-O-phosphotransferase, EC 2.7.1.40
   Pyruvate + dATP ⇌ Phosphoenolpyruvate + H+ + dADP  (cytosol)
   Genes: EMIPPF_11200

35. ATP:dAMP phosphotransferase, EC 2.7.4.11, 2.7.4.3
   ATP + H+ + dAMP ⇌ ADP + dADP  (cytosol)
   Genes: EMIPPF_09030

36. ATP:(d)GMP phosphotransferase, EC 2.7.4.12, 2.7.4.8
   ATP + H+ + dGMP ⇌ ADP + dGDP  (cytosol)
   Genes: EMIPPF_15860

37. 2'-Deoxyguanosine 5'-triphosphate diphosphohydrolase, EC 3.6.1.-, 3.6.1.19
   H2O + dGTP → PPi + 2 H+ + dGMP  (cytosol)
   Genes: EMIPPF_15215

38. 2'-Deoxyguanosine 5'-monophosphate phosphohydrolase, EC 3.1.3.5
   H2O + dGMP → Phosphate + Deoxyguanosine  (cytosol)
   Genes: EMIPPF_08925 or EMIPPF_05560

39. ATP:deoxyguanosine 5'-phosphotransferase, EC 2.7.1.113
   ATP + Deoxyguanosine → ADP + H+ + dGMP  (cytosol)
   Genes: (EMIPPF_11060 and EMIPPF_11060) or EMIPPF_11060

40. 5-phosphoribosylamine:diphosphate phospho-alpha-D-ribosyltransferase (glutamate-amidating), EC 2.4.2.14
   H2O + L-Glutamine + PRPP → PPi + L-Glutamate + H+ + 5-Phosphoribosylamine  (cytosol)
   Genes: EMIPPF_02325

41. 5-Phospho-D-ribosylamine:glycine ligase (ADP-forming), EC 6.3.4.13
   ATP + Glycine + 5-Phosphoribosylamine → ADP + Phosphate + H+ + GAR  (cytosol)
   Genes: EMIPPF_02305

42. Adenosine 5'-monophosphate phosphohydrolase, EC 3.1.3.5
   H2O + AMP → Phosphate + Adenosine  (cytosol)
   Genes: EMIPPF_08925 or EMIPPF_05560

43. ATP:adenosine 5'-phosphotransferase, EC 2.7.1.20, 2.7.1.74
   ATP + Adenosine → ADP + AMP + H+  (cytosol)
   Genes: EMIPPF_02955

44. ADPribose ribophosphohydrolase, EC 3.6.1.-, 3.6.1.13, 3.6.1.21
   H2O + ADPribose → AMP + 2 H+ + ribose-5-phosphate  (cytosol)
   Genes: EMIPPF_02050 or EMIPPF_10770

45. GTP:pyruvate 2-O-phosphotransferase, EC 2.7.1.40
   Pyruvate + GTP → GDP + Phosphoenolpyruvate + H+  (cytosol)
   Genes: EMIPPF_11200

46. ATP:GTP 3'-diphosphotransferase, EC 2.7.6.5
   ATP + GTP → AMP + 2 H+ + Guanosine 5'-triphosphate,3'-diphosphate  (cytosol)
   Genes: EMIPPF_00045 or EMIPPF_05420 or EMIPPF_00045

47. GTP phosphohydrolase (vesicle-releasing), EC 3.6.1.15, 3.6.1.5, 3.6.5.1
   H2O + GTP → Phosphate + GDP + H+  (cytosol)
   Genes: EMIPPF_08010

48. GTP diphosphohydrolase (diphosphate-forming), EC 3.6.1.19, 3.6.1.8
   H2O + GTP → PPi + 2 H+ + GMP  (cytosol)
   Genes: EMIPPF_15215

49. 2'-Deoxyguanosine 5'-diphosphate:oxidized-thioredoxin 2'-oxidoreductase, EC 1.17.4.1
   GDP + trdrd → H2O + dGDP + trdox  (cytosol)
   Genes: EMIPPF_09990 or EMIPPF_12865 or EMIPPF_15075

50. ATP diphosphohydrolase (diphosphate-forming), EC 3.6.1.8
   H2O + ATP → PPi + AMP + 2 H+  (cytosol)
   Genes: EMIPPF_15215

51. 2'-Deoxyinosine-5'-triphosphate pyrophosphohydrolase, EC 3.6.1.-, 3.6.1.19
   H2O + dITP → PPi + 2 H+ + dIMP  (cytosol)
   Genes: EMIPPF_06790

52. 2'-Deoxyadenosine 5'-triphosphate:oxydized-thioredoxin 2'-oxidoreductase, EC 1.17.4.2
   ATP + trdrd → H2O + dATP + trdox  (cytosol)
   Genes: EMIPPF_06510

53. rxn04457
   5-Hydroxy-2-oxo-4-ureido-2,5-dihydro-1H-imidazole-5-carboxylate → CO2 + (R)-Allantoin  (cytosol)

54. ATP hydrolysis, EC 3.6.1.15, 3.6.1.3, 3.6.1.5
   ATP + H2O → ADP + Phosphate + H+  (cytosol)

55. ATP:GDP phosphotransferase, EC 2.7.4.6
   ATP + GDP → ADP + GTP  (cytosol)

56. ATP:sulfate adenylyltransferase, EC 2.7.7.4
   ATP + Sulfate → PPi + APS  (cytosol)

57. ATP:deoxyadenosine 5'-phosphotransferase, EC 2.7.1.76
   ATP + Deoxyadenosine → ADP + H+ + dAMP  (cytosol)
   Genes: EMIPPF_11060 and EMIPPF_11060

58. 2'-Deoxyadenosine 5'-monophosphate phosphohydrolase, EC 3.1.3.5
   H2O + dAMP → Phosphate + Deoxyadenosine  (cytosol)
   Genes: EMIPPF_08925 or EMIPPF_05560

Subsystem: Purine metabolism